model_modified (SysBioChalmers/EnzymeConstrained_humanModels): Terpenoid backbone biosynthesis
Organism: Homo sapiens
15 reactions and 12 genes.

1. HMR_6901, EC 2.5.1.91
   farnesyl-PP + 7 isopentenyl-pPP → all-trans-decaprenyl-diphosphate + 7 PPi  (cytosol)
   Genes: PDSS1 or PDSS2

2. HMR_6903, EC 2.5.1.39
   4-hydroxybenzoate + all-trans-decaprenyl-diphosphate → 3-decaprenyl-4-hydroxybenzoate + PPi  (mitochondria)
   Genes: COQ2

3. HMR_6904, EC 1.14.13.-
   3-decaprenyl-4-hydroxybenzoate + H+ + NADPH + O2 → 3,4-dihydroxy-5-all-trans-decaprenylbenzoate + H2O + NADP+  (mitochondria)
   Genes: COQ6

4. HMR_6905, EC 2.1.1.114
   3,4-dihydroxy-5-all-trans-decaprenylbenzoate + SAM → 3-methoxy-4-hydroxy-5-all-trans-decaprenylbenzoate + H+ + SAH  (mitochondria)
   Genes: COQ3

5. HMR_6906, EC 4.1.1.-
   3-methoxy-4-hydroxy-5-all-trans-decaprenylbenzoate + H+ → 2-methoxy-6-(all-trans-decaprenyl)phenol + CO2  (mitochondria)

6. HMR 6907 (HMR_6907), EC 1.14.13.-
   2-methoxy-6-(all-trans-decaprenyl)phenol + 3 H+ + NADPH + O2 → 2-methoxy-6-all trans-decaprenyl-2-methoxy-1,4-benzoquinol + H2O + NADP+  (mitochondria)
   Genes: COQ6

7. 2-Methoxy-6-Polyprenyl-1, 4-Benzoquinol Methylase (HMR_6908), EC 2.1.1.201
   2-methoxy-6-all trans-decaprenyl-2-methoxy-1,4-benzoquinol + SAM → 6-methoxy-3-methyl-2-all-trans-decaprenyl-1,4-benzoquinol + H+ + SAH  (mitochondria)
   Genes: COQ5

8. HMR 6909 (HMR_6909), EC 1.14.-.-
   6-methoxy-3-methyl-2-all-trans-decaprenyl-1,4-benzoquinol + H+ + NADPH + O2 → 3-demethylubiquinol-10 + H2O + NADP+  (mitochondria)
   Genes: COQ7

9. 3-Demethylubiquinol 3-O-Methyltransferase (HMR_6910), EC 2.1.1.64
   3-demethylubiquinol-10 + SAM → 2 H+ + SAH + ubiquinol  (mitochondria)
   Genes: COQ3

10. HMR_7165
   cysteine → [protein]-L-cysteine + H2O  (cytosol)

11. HMR_7166, EC 2.5.1.58
   [protein]-L-cysteine + farnesyl-PP → PPi + S-farnesyl-protein  (cytosol)
   Genes: FNTA and FNTB

12. HMR_7167, EC 3.4.22.-
   H2O + S-farnesyl-protein → [protein C terminal]-S-farnesyl-L-cysteine  (cytosol)
   Genes: ZMPSTE24

13. HMR_7168, EC 2.1.1.100
   [protein C terminal]-S-farnesyl-L-cysteine + SAM → [protein C terminal]-S-farnesyl-L-cysteine-methyl ester + H+ + SAH  (cytosol)
   Genes: ICMT

14. HMR_7169
   [protein C terminal]-S-farnesyl-L-cysteine-methyl ester + H2O → farnesylcysteine  (cytosol)

15. HMR_7170, EC 1.8.3.5, 1.8.3.6
   farnesylcysteine + H2O + O2 → 2-trans,6-trans-farnesal + cysteine + H2O2  (cytosol)
   Genes: PCYOX1